One subsystem of EMBL GEMs Erysipelatoclostridium ramosum DSM 1402, a genome-scale metabolic model of Erysipelatoclostridium ramosum DSM 1402: 18 reactions and 14 genes.
The model file names no subsystems; reactions are grouped by the subsystem or pathway that their identifiers have in BiGG, VMH, KEGG or MetaCyc, so a group may be only a fragment of its pathway.

- Acetyl-CoA + L-Homoserine <-> CoA + O Acetyl L homoserine in the cytosol. Homoserine O trans acetylase (EC 2.3.1.31), encoded by metA or WP_003539302.1.
- Hydrogen sulfide + O Acetyl L homoserine -> Acetate + H+ + L-Homocysteine in the cytosol. O acetylhomoserine  thiol  lyase (EC 2.5.1.49), encoded by I6I62_RS07620 or WP_003539302.1 or I6I62_RS11180.
- 5-Methyltetrahydrofolate + L-Homocysteine -> H+ + L-Methionine + 5,6,7,8-Tetrahydrofolate in the cytosol. Methionine synthase (EC 2.1.1.13), encoded by I6I62_RS13435 or WP_003536500.1 or WP_003536636.1 or WP_003536638.1.
- ATP + H2O + L-Methionine -> S-Adenosyl-L-methionine + Phosphate + Diphosphate in the cytosol. Methionine adenosyltransferase (EC 2.5.1.6), encoded by metK.
- S-Adenosyl-L-methionine + Cytosine <-> S-Adenosyl-L-homocysteine + H+ + 5-Methylcytosine in the cytosol. Cytosine 5 methyltransferase (EC 2.1.1.37), no gene assigned.
- S-Adenosyl-L-homocysteine + H2O -> Adenine + S-Ribosyl-L-homocysteine in the cytosol. S-adenosylhomocysteine nucleosidase (EC 3.2.2.9), encoded by WP_003538370.1.
- S-Ribosyl-L-homocysteine -> 4,5-dihydroxy-2,3-pentanedione + L-Homocysteine in the cytosol. S-ribosylhomocysteine cleavage enzyme (EC 4.4.1.21), encoded by I6I62_RS01595.
- 4,5-dihydroxy-2,3-pentanedione -> (2R,4S)-2-methyl-2,4-dihydroxydihydrofuran-3-one in the cytosol. 4,5-dihydroxy-2,3-pentanedione cyclization (spontaneous), spontaneous (no gene).
- H2O + (2R,4S)-2-methyl-2,4-dihydroxydihydrofuran-3-one -> (2R,4S)-2-methyl-2,3,3,4-tetrahydroxytetrahydrofuran in the cytosol. (2R,4S)-2-methyl-2,3,3,4-tetrahydroxytetrahydrofuran synthesis (spontaneous), spontaneous (no gene).
- 5-Methyltetrahydrofolate + L-Homocysteine -> L-Methionine + 5,6,7,8-Tetrahydrofolate in the cytosol. METS (EC 2.1.1.13), encoded by WP_003536500.1.
- H2O + L-Methionine -> 2-Oxobutanoate + Ammonium + Methanethiol in the cytosol. Methionine g lyase (EC 4.4.1.11), encoded by WP_003538727.1.
- L-Cysteine + O Acetyl L homoserine -> Acetate + L-Cystathionine + H+ in the cytosol. Metb1 (EC 2.5.1.48), encoded by WP_003538727.1 or I6I62_RS11180.
- L-Cystathionine + H2O -> 2-Oxobutanoate + L-Cysteine + Ammonium in the cytosol. Cystathionine g lyase (EC 4.4.1.1), encoded by WP_003538727.1 or I6I62_RS11180.
- L-Cysteine + O-Succinyl-L-homoserine -> L-Cystathionine + H+ + Succinate in the cytosol. O-succinylhomoserine lyase (L-cysteine) (EC 2.5.1.48), encoded by I6I62_RS07620 or WP_003538727.1 or I6I62_RS11180.
- L-Cystathionine + H2O -> L-Homocysteine + Ammonium + Pyruvate in the cytosol. Cystathionine b-lyase (EC 4.4.1.8), encoded by WP_003538727.1 or WP_008792253.1 or I6I62_RS11180 or I6I62_RS04000.
- L-Homoserine + Succinyl-CoA -> CoA + O-Succinyl-L-homoserine in the cytosol. Homoserine O-succinyltransferase (EC 2.3.1.46), encoded by metA.
- Hydrogen sulfide + O-Succinyl-L-homoserine -> H+ + L-Homocysteine + Succinate in the cytosol. O-succinylhomoserine lyase (H2S) (EC 2.5.1.48), encoded by WP_003538727.1 or WP_003539302.1 or I6I62_RS11180.
- H2O + O-Succinyl-L-homoserine -> 2-Oxobutanoate + H+ + Ammonium + Succinate in the cytosol. O succinylhomoserine lyase  elimination   reversible (EC 4.2.99.9), encoded by WP_003538727.1 or I6I62_RS11180.

Genes: WP_003538370.1, I6I62_RS07620, WP_003539302.1, I6I62_RS11180, WP_003538727.1, WP_008792253.1, I6I62_RS04000, metA, metK, I6I62_RS13435, WP_003536500.1, WP_003536636.1, WP_003536638.1, I6I62_RS01595

Subsystem: Methionine Metabolism